One subsystem of Lactobacillus plantarum strain 10CH (Tjmoutinho/Lactobacillus), a genome-scale metabolic model of Lactiplantibacillus plantarum: 13 reactions and 22 genes.
The model file names no subsystems; reactions are grouped by the subsystem or pathway that their identifiers have in BiGG, VMH, KEGG or MetaCyc, so a group may be only a fragment of its pathway.

- ATP + D-Ribose <=> ADP + H+ + ribose-5-phosphate in the cytosol. ATP:D-ribose 5-phosphotransferase (EC 2.7.1.15), encoded by 1590_._385_._peg_._1435 or 1590_._385_._peg_._1496.
- ATP + ribose-5-phosphate <=> AMP + H+ + PRPP in the cytosol. ATP:D-ribose-5-phosphate diphosphotransferase (EC 2.7.6.1), encoded by 1590_._385_._peg_._1332 or 1590_._385_._peg_._2711.
- Glyceraldehyde3-phosphate + Sedoheptulose7-phosphate <=> ribose-5-phosphate + D-Xylulose5-phosphate in the cytosol. Sedoheptulose-7-phosphate:D-glyceraldehyde-3-phosphate glycolaldehyde transferase (EC 2.2.1.1), encoded by 1590_._385_._peg_._1924 or 1590_._385_._peg_._3002 or 1590_._385_._peg_._743.
- Ribose 1-phosphate <=> ribose-5-phosphate in the cytosol. D-Ribose 1,5-phosphomutase (EC 5.4.2.2, 5.4.2.7), encoded by 1590_._385_._peg_._2503 or 1590_._385_._peg_._2534.
- D-Ribulose5-phosphate <=> D-Xylulose5-phosphate in the cytosol. D-Ribulose-5-phosphate 3-epimerase (EC 5.1.3.1), encoded by 1590_._385_._peg_._1926 or 1590_._385_._peg_._2958.
- Phosphate + D-Xylulose5-phosphate => H2O + Glyceraldehyde3-phosphate + Acetylphosphate in the cytosol. D-Xylulose 5-phosphate D-glyceraldehyde-3-phosphate-lyase (adding phosphate; acetyl-phosphate-forming) (EC 4.1.2.22, 4.1.2.9), encoded by 1590_._385_._peg_._1938 or 1590_._385_._peg_._40.
- Glyceraldehyde3-phosphate + Sedoheptulose7-phosphate <=> D-fructose-6-phosphate + D-Erythrose4-phosphate in the cytosol. sedoheptulose-7-phosphate:D-glyceraldehyde-3-phosphate glyceronetransferase (EC 2.2.1.2), encoded by 1590_._385_._peg_._1456 or 1590_._385_._peg_._1925 or 1590_._385_._peg_._543.
- ATP + 2-keto-3-deoxygluconate <=> ADP + H+ + 2-Keto-3-deoxy-6-phosphogluconate in the cytosol. ATP:2-dehydro-3-deoxy-D-gluconate 6-phosphotransferase (EC 2.7.1.178, 2.7.1.45), encoded by 1590_._385_._peg_._2460.
- ADP + H+ + deoxyribose-5-phosphate <=> ATP + Thyminose in the cytosol. Deoxyribokinase (EC 2.7.1.15), encoded by 1590_._385_._peg_._1435 or 1590_._385_._peg_._1496.
- ATP + GLCN <=> ADP + H+ + 6-Phospho-D-gluconate in the cytosol. ATP:D-Gluconate 6-phosphotransferase (EC 2.7.1.12), encoded by 1590_._385_._peg_._2004 or 1590_._385_._peg_._2004.
- NADP + 6-Phospho-D-gluconate => NADPH + CO2 + D-Ribulose5-phosphate in the cytosol. 6-Phospho-D-gluconate:NADP+ 2-oxidoreductase (decarboxylating) (EC 1.1.1.351, 1.1.1.44), encoded by 1590_._385_._peg_._2005 or 1590_._385_._peg_._2884.
- NADP + beta-D-Glucose 6-phosphate <=> NADPH + H+ + 6-phospho-D-glucono-1-5-lactone in the cytosol. beta-D-Glucose-6-phosphate:NADP+ 1-oxoreductase (EC 1.1.1.49), encoded by 1590_._385_._peg_._60.
- H2O + 6-phospho-D-glucono-1-5-lactone => H+ + 6-Phospho-D-gluconate in the cytosol. 6-Phospho-D-glucono-1,5-lactone lactonohydrolase (EC 3.1.1.31), encoded by 1590_._385_._peg_._2760.

Subsystem: Pentose phosphate pathway